Organism: Bos taurus
Category: Metabolite Pathway / Metabolic
Propagated by homology from SMP0024501

## Reactions among these elements
1. Dihydroxyacetone phosphate + NADH => Glycerol 3-phosphate + NAD; enzyme: Glycerol-3-phosphate dehydrogenase [NAD(+)], cytoplasmic (GPD1)
2. γ-Linolenoyl-CoA + Glycerol 3-phosphate => Coenzyme A + LysoPA(18:3(6Z,9Z,12Z)/0:0); enzyme: Glycerol-3-phosphate acyltransferase (GNPAT)
3. LysoPA(18:3(6Z,9Z,12Z)/0:0) + Myristoleoyl-CoA => Coenzyme A + PA(18:3(6Z,9Z,12Z)/14:1(9Z)); enzyme: 1-Acyl-sn-glycerol-3-phosphate acyltransferase
4. PA(18:3(6Z,9Z,12Z)/14:1(9Z)) + Water => DG(18:3(6Z,9Z,12Z)/14:1(9Z)/0:0) + Phosphate; enzyme: Phosphatidate phosphatase
5. DG(18:3(6Z,9Z,12Z)/14:1(9Z)/0:0) + γ-Linolenoyl-CoA => TG(18:3(6Z,9Z,12Z)/14:1(9Z)/18:3(6Z,9Z,12Z)) + Coenzyme A; enzyme: Diacylglycerol O-acyltransferase

## Proteins
Glycerol-3-phosphate dehydrogenase [NAD(+)], cytoplasmic (GPD1, Q5EA88)

## Metabolites
Coenzyme A; DG(18:3(6Z,9Z,12Z)/14:1(9Z)/0:0); Dihydroxyacetone phosphate; Glycerol 3-phosphate; Hydrogen Ion; LysoPA(18:3(6Z,9Z,12Z)/0:0); Myristoleoyl-CoA; NAD; NADH; PA(18:3(6Z,9Z,12Z)/14:1(9Z)); Phosphate; TG(18:3(6Z,9Z,12Z)/14:1(9Z)/18:3(6Z,9Z,12Z)); Water; γ-Linolenoyl-CoA

## Summary
A triglyceride (TG, triacylglycerol, TAG, or triacylglyceride) is an ester derived from glycerol and three fatty acids. Triglycerides are the main constituents of body fat in humans and other animals, as well as vegetable fat. They are also present in the blood to enable the bidirectional transference of adipose fat and blood glucose from the liver, and are a major component of human skin oils. (Wikipedia) De novo biosynthesis of triglycerides is also known as the phosphatidic acid pathway, and it is mainly associated with the liver and adipose tissue. All membrane-localized enzymes are coloured dark green in the image. First, dihydroxyacetone phosphate (or glycerone phosphate) from glycolysis is used by the cytosolic enzyme glycerol-3-phosphate dehydrogenase [NAD(+)] to synthesize sn-glycerol 3-phosphate. Second, the mitochondrial outer membrane enzyme glycerol-3-phosphate acyltransferase esterifies an acyl-group to the sn-1 position of sn-glycerol 3-phosphate to form 1-acyl-sn-glycerol 3-phosphate (lysophosphatidic acid or LPA). The next three steps are localized to the endoplasmic reticulum membrane. The enzyme 1-acyl-sn-glycerol-3-phosphate acyltransferase converts LPA into phosphatidic acid (1,2-diacyl-sn-glycerol 3-phosphate) by esterifying an acyl-group to the sn-2 position of the glycerol backbone. Next, magnesium-dependent phosphatidate phosphatase catalyzes the conversion of phosphatidic acid into diacylglycerol. Last, the enzyme diacylglycerol O-acyltransferase synthesizes triacylglycerol from diacylglycerol and a fatty acyl-CoA.

## References
PMID 16305752, PMID 16276094, PMID 11860120, PMID 19393038, PMID 11827942, PMID 12077321

Pathway: De Novo Triacylglycerol Biosynthesis TG(18:3(6Z,9Z,12Z)/14:1(9Z)/18:3(6Z,9Z,12Z)) (SMP0156888)